Glycine, serine and threonine metabolism in Mycoplasma bovis (strain ATCC 25523 / PG45)
Subsystem of Path2Models BMID000000141271, a genome-scale metabolic model of Mycoplasma bovis (strain ATCC 25523 / PG45). It holds 5 reactions and 5 genes.
The model assigns no subsystems; reactions are grouped by the KEGG pathway of their KEGG reaction, so a group may be only a fragment of its pathway. Arrows are two-way because the pipeline did not curate directions.

1. 2-Phospho-D-glycerate 2,3-phosphomutase, EC 5.4.2.1, 5.4.2.4
   3-phospho-D-glycerate <=> 2-phospho-D-glycerate  (intracellular)
   Genes: gpmI [MBOVPG45_0788] or MetaCyc_GHDH_787_MONOMER

2. dihydrolipoylprotein:NAD+ oxidoreductase, EC 1.8.1.4
   H(+) + NADH(2-) + lipoylprotein <=> dihydrolipoylprotein + NAD(+)  (intracellular)
   Genes: lpdA [MBOVPG45_0108]

3. S-aminomethyldihydrolipoylprotein:(6S)-tetrahydrofolate aminomethyltransferase (ammonia-forming), EC 2.1.2.10
   NH4(+) + dihydrolipoylprotein + (6R)-5,10-methylenetetrahydrofolate <=> (6S)-5,6,7,8-tetrahydrofolate + S(8)-aminomethyldihydrolipoylprotein  (intracellular)
   Genes: glyA [MBOVPG45_0079]

4. 5,10-Methylenetetrahydrofolate:glycine hydroxymethyltransferase, EC 2.1.2.1
   (6R)-5,10-methylenetetrahydrofolate + H2O + glycine <=> L-serine + (6S)-5,6,7,8-tetrahydrofolate  (intracellular)
   Genes: glyA [MBOVPG45_0079] or MetaCyc_GHDH_79_MONOMER

5. L-Serine:glyoxylate aminotransferase, EC 2.6.1.45
   L-serine + glyoxylate <=> glycine + 3-hydroxypyruvate  (intracellular)
   Genes: glyA [MBOVPG45_0079]

Genes: gpmI, MetaCyc_GHDH_787_MONOMER, glyA, MetaCyc_GHDH_79_MONOMER, lpdA